Cardiolipin Biosynthesis CL(12:0/i-15:0/i-18:0/18:2(9Z,11Z)) (SMP0194099)

Organism: Homo sapiens
Category: Metabolite Pathway / Metabolic

Summary
Cardiolipin (CL) is an important component of the inner mitochondrial membrane where it constitutes about 20% of the total lipid composition. It is essential for the optimal function of numerous enzymes that are involved in mitochondrial energy metabolism (Wikipedia). Cardiolipin biosynthesis occurs mainly in the mitochondria, but there also exists an alternative synthesis route for CDP-diacylglycerol that takes place in the endoplasmic reticulum. This second route may supplement this pathway. All membrane-localized enzymes are coloured dark green in the image. First, dihydroxyacetone phosphate (or glycerone phosphate) from glycolysis is used by the cytosolic enzyme glycerol-3-phosphate dehydrogenase [NAD(+)] to synthesize sn-glycerol 3-phosphate. Second, the mitochondrial outer membrane enzyme glycerol-3-phosphate acyltransferase esterifies an acyl-group to the sn-1 position of sn-glycerol 3-phosphate to form 1-acyl-sn-glycerol 3-phosphate (lysophosphatidic acid or LPA). Third, the enzyme 1-acyl-sn-glycerol-3-phosphate acyltransferase converts LPA into phosphatidic acid (PA or 1,2-diacyl-sn-glycerol 3-phosphate) by esterifying an acyl-group to the sn-2 position of the glycerol backbone. PA is then transferred to the inner mitochondrial membrane to continue cardiolipin synthesis. Fourth, magnesium-dependent phosphatidate cytidylyltransferase catalyzes the conversion of PA into CDP-diacylglycerol. Fifth, CDP-diacylglycerol--glycerol-3-phosphate 3-phosphatidyltransferase synthesizes phosphatidylglycerophosphate (PGP). Sixth, phosphatidylglycerophosphatase and protein-tyrosine phosphatase dephosphorylates PGP to form phosphatidylglycerol (PG). Last, cardiolipin synthase catalyzes the synthesis of cardiolipin by transferring a phosphatidyl group from a second CDP-diacylglycerol to PG. It requires a divalent metal cation cofactor.

Proteins
Glycerol-3-phosphate dehydrogenase [NAD(+)], cytoplasmic (GPD1, P21695); 1-Acyl-sn-glycerol-3-phosphate acyltransferase epsilon (AGPAT5, Q9NUQ2); Phosphatidate cytidylyltransferase 2 (CDS2, O95674); CDP-diacylglycerol--glycerol-3-phosphate 3-phosphatidyltransferase, mitochondrial (PGS1, Q32NB8); Phosphatidylglycerophosphatase and protein-tyrosine phosphatase 1 (PTPMT1, Q8WUK0); Cardiolipin synthase (CRLS1, Q9UJA2); Glycerol-3-phosphate acyltransferase

Genes in the diagram
GPAM

Metabolites
CDP-DG(i-18:0/18:2(9Z,11Z)); Coenzyme A; Cytidine monophosphate; Cytidine triphosphate; Dihydroxyacetone phosphate; Glycerol 3-phosphate; Hydrogen Ion; Isopentadecanoyl-CoA; Lauroyl-CoA; LysoPA(12:0/0:0); NAD; NADH; PG(16:0/16:0); Phosphate; Pyrophosphate; Water

Reactions among these elements
1. Dihydroxyacetone phosphate + NADH => Glycerol 3-phosphate + NAD; catalyst: Glycerol-3-phosphate dehydrogenase [NAD(+)], cytoplasmic (GPD1)
2. Lauroyl-CoA + Glycerol 3-phosphate => Coenzyme A + LysoPA(12:0/0:0); catalyst: Glycerol-3-phosphate acyltransferase (GPAM), glycerol-3-phosphate acyltransferase

References
PMID 16678169, PMID 21173190, PMID 22409430, PMID 16460752, PMID 24549054, PMID 7772607, PMID 14702039, PMID 17974005